Fatty acid oxidation in Acinetobacter baumannii OIFC087
Subsystem of AGORA2 Acinetobacter baumannii OIFC087, a genome-scale metabolic model of Acinetobacter baumannii OIFC087, version 2.01. It holds 8 reactions and 11 genes.

reaction | equation | compartment | EC | gene rule | PMID
ACACT2r: acetyl-CoA C-acyltransferase (butanoyl-CoA) (r) | Acetyl-CoA + Butanoyl-CoA ⇌ 3-Oxohexanoyl-CoA + CoA | cytosol | 2.3.1.16 | (ACIN5087_RS09830 or ACIN5087_RS15800 or ACIN5087_RS05815 or ACIN5087_RS09785 or ACIN5087_RS10610) or (ACIN5087_RS06600 or ACIN5087_RS09785 or ACIN5087_RS10610 or ACIN5087_RS15800 or ACIN5087_RS09830 or ACIN5087_RS08035 or ACIN5087_RS13900 or ACIN5087_RS05815) | -
ACACT3r: acetyl-CoA C-acyltransferase (hexanoyl-CoA) (r) | Acetyl-CoA + Hexanoyl-CoA (n-C6:0CoA) ⇌ 3-Oxooctanoyl-CoA + CoA | cytosol | 2.3.1.16 | ACIN5087_RS05815 or ACIN5087_RS10610 or ACIN5087_RS09785 or ACIN5087_RS15800 or ACIN5087_RS09830 | -
ACACT4r: acetyl-CoA C-acyltransferase (octanoyl-CoA) (r) | Acetyl-CoA + Octanoyl-CoA (n-C8:0CoA) ⇌ 3-Oxodecanoyl-CoA + CoA | cytosol | 2.3.1.16 | ACIN5087_RS15800 or ACIN5087_RS09830 or ACIN5087_RS09785 or ACIN5087_RS10610 or ACIN5087_RS05815 | -
ACACT5r: acetyl-CoA C-acyltransferase (decanoyl-CoA) (r) | Acetyl-CoA + Decanoyl-CoA (n-C10:0CoA) ⇌ 3-Oxododecanoyl-CoA + CoA | cytosol | 2.3.1.16 | ACIN5087_RS09830 or ACIN5087_RS15800 or ACIN5087_RS05815 or ACIN5087_RS10610 or ACIN5087_RS09785 | -
ACACT6r: acetyl-CoA C-acyltransferase (dodecanoyl-CoA) (r) | Acetyl-CoA + Dodecanoyl-CoA (n-C12:0CoA) ⇌ 3-Oxotetradecanoyl-CoA + CoA | cytosol | 2.3.1.16 | ACIN5087_RS15800 or ACIN5087_RS09830 or ACIN5087_RS05815 or ACIN5087_RS09785 or ACIN5087_RS10610 | -
ACACT7r: acetyl-CoA C-acyltransferase (tetradecanoyl-CoA) (r) | Acetyl-CoA + Tetradecanoyl-CoA (n-C14:0CoA) ⇌ 3-oxopalmitoyl-CoA(4-) + CoA | cytosol | 2.3.1.16 | ACIN5087_RS05815 or ACIN5087_RS10610 or ACIN5087_RS09785 or ACIN5087_RS15800 or ACIN5087_RS09830 | -
ACOATA: Acetyl Coenzyme A Acp Transacylase | acyl carrier protein + Acetyl-CoA ⇌ Acetyl-ACP + CoA | cytosol | 2.3.1.38 | unknown gene and ACIN5087_RS07355 | -
MCOATA: Malonyl Coenzyme A-Acp Transacylase | acyl carrier protein + Malonyl-CoA ⇌ CoA + Malonyl-[acyl-carrier protein] | cytosol | 2.3.1.85 | ACIN5087_RS09170 or ACIN5087_RS08415 | -